Tepidimicrobiaceae_MAG_06__testmultiplegenomes_RAST_fbamodel_SEED_model (TheMEMOLab/SalmonMicrobialGenomeAtlas_SMGA): Streptomycin biosynthesis
Organism: an organism or community that the file does not name
5 reactions and 2 genes.
The model file names no subsystems; reactions are grouped by the subsystem or pathway that their identifiers have in BiGG, VMH, KEGG or MetaCyc, so a group may be only a fragment of its pathway.

1. ATP:D-glucose 6-phosphotransferase, EC 2.7.1.1, 2.7.1.2
   ATP + D-Glucose <-> ADP + H+ + D-glucose-6-phosphate  (cytosol_0)
   Genes: Tepidimicrobiaceae_MAG_06__testmultiplegenomes.RAST.CDS.903

2. dTTP:alpha-D-glucose-1-phosphate thymidylyltransferase, EC 2.7.7.24
   Glucose-1-phosphate + TTP -> PPi + dTDPglucose  (cytosol_0)
   Genes: Tepidimicrobiaceae_MAG_06__testmultiplegenomes.RAST.CDS.464

3. dTDPglucose 4,6-hydro-lyase, EC 4.2.1.46
   dTDPglucose -> H2O + dTDP-4-oxo-6-deoxy-D-glucose  (cytosol_0)
   Genes: unknown gene

4. dTDP-4-dehydro-6-deoxy-D-glucose 3,5-epimerase, EC 5.1.3.13
   dTDP-4-oxo-6-deoxy-D-glucose -> dTDP-4-oxo-L-rhamnose  (cytosol_0)
   Genes: unknown gene

5. dTDP-6-deoxy-L-mannose:NADP+ 4-oxidoreductase, EC 1.1.1.133
   dTDP-4-oxo-L-rhamnose + NADPH + H+ -> NADP + dTDP-rhamnose  (cytosol_0)
   Genes: unknown gene